beta-Alanine metabolism in Clostridium butyricum
Subsystem of Clostridium_butyricum_E4_str__BoNT_E_BL5262_SEED_model (marcelo-nd/bacarena_DF), a genome-scale metabolic model of Clostridium butyricum. It holds 5 reactions and 7 genes.
The model file names no subsystems; reactions are grouped by the subsystem or pathway that their identifiers have in BiGG, VMH, KEGG or MetaCyc, so a group may be only a fragment of its pathway.

1. N-Acetyl-beta-alanine amidohydrolase, EC 3.5.1.21
   H2O + N-Acetyl-beta-alanine <=> Acetate + beta-Alanine  (cytosol_0)
   Genes: fig|632245.3.peg.1318 or fig|632245.3.peg.1266

2. 3 aminopropanal NAD oxidoreductase, EC 1.2.1.-, 1.2.1.19, 1.2.1.3
   NADH + 2 H+ + beta-Alanine <=> H2O + NAD + 3-Aminopropanal  (cytosol_0)
   Genes: fig|632245.3.peg.2013

3. Pantoate beta alanine ligase AMP forming, EC 6.3.2.1
   ATP + beta-Alanine + Pantoate => PPi + AMP + 2 H+ + PAN  (cytosol_0)
   Genes: fig|632245.3.peg.2568

4. beta alanyl CoA ammonia lyase acryloyl CoA forming, EC 4.3.1.6
   beta-Alanyl-CoA <=> NH3 + Acrylyl-CoA  (cytosol_0)
   Genes: fig|632245.3.peg.3909

5. L aspartate 1 carboxy lyase beta alanine forming, EC 4.1.1.11, 4.1.1.15
   L-Aspartate + H+ => CO2 + beta-Alanine  (cytosol_0)
   Genes: fig|632245.3.peg.2569 or fig|632245.3.peg.3665